# De Novo Triacylglycerol Biosynthesis TG(14:1(9Z)/15:0/22:5(7Z,10Z,13Z,16Z,19Z)) (SMP0073138, PW074154)

Organism: Bos taurus
Category: Metabolic

## Summary
A triglyceride (TG, triacylglycerol, TAG, or triacylglyceride) is an ester derived from glycerol and three fatty acids. Triglycerides are the main constituents of body fat in humans and other animals, as well as vegetable fat. They are also present in the blood to enable the bidirectional transference of adipose fat and blood glucose from the liver, and are a major component of human skin oils (Wikipedia). De novo biosynthesis of triglycerides is also known as the phosphatidic acid pathway, and it is mainly associated with the liver and adipose tissue. All membrane-localized enzymes are coloured dark green in the image. First, dihydroxyacetone phosphate (or glycerone phosphate) from glycolysis is used by the cytosolic enzyme glycerol-3-phosphate dehydrogenase [NAD(+)] to synthesize sn-glycerol 3-phosphate. Second, the mitochondrial outer membrane enzyme glycerol-3-phosphate acyltransferase esterifies an acyl-group to the sn-1 position of sn-glycerol 3-phosphate to form 1-acyl-sn-glycerol 3-phosphate (lysophosphatidic acid or LPA). The next three steps are localized to the endoplasmic reticulum membrane. The enzyme 1-acyl-sn-glycerol-3-phosphate acyltransferase converts LPA into phosphatidic acid (1,2-diacyl-sn-glycerol 3-phosphate) by esterifying an acyl-group to the sn-2 position of the glycerol backbone. Next, magnesium-dependent phosphatidate phosphatase catalyzes the conversion of phosphatidic acid into diacylglycerol. Last, the enzyme diacylglycerol O-acyltransferase synthesizes triacylglycerol from diacylglycerol and a fatty acyl-CoA.

## Reactions and transport
1. NADH + Dihydroxyacetone phosphate + Hydrogen Ion => NAD + Glycerol 3-phosphate; catalyst: Glycerol-3-phosphate dehydrogenase [NAD(+)], cytoplasmic (GPD1)
2. Myristoleoyl-CoA + Glycerol 3-phosphate => Coenzyme A + LPA(14:1(9Z)/0:0); catalyst: Dihydroxyacetone phosphate acyltransferase (GNPAT)
3. Transport: LPA(14:1(9Z)/0:0) [Mitochondrial Outer Membrane] => LPA(14:1(9Z)/0:0) [Endoplasmic Reticulum Membrane]
4. Pentadecanoyl-CoA + LPA(14:1(9Z)/0:0) => Coenzyme A + PA(14:1(9Z)/15:0); catalyst: 1-acyl-sn-glycerol-3-phosphate acyltransferase alpha (AGPAT1)
5. Water + PA(14:1(9Z)/15:0) => DG(14:1(9Z)/15:0/0:0) + Phosphate; catalyst: Lipin 1 (LPIN1)
6. Clupanodonoyl-CoA + DG(14:1(9Z)/15:0/0:0) => Coenzyme A + TG(14:1(9Z)/15:0/22:5(7Z,10Z,13Z,16Z,19Z)); catalyst: Diacylglycerol O-acyltransferase 1 (DGAT1)

## Linked pathways
Glycolysis via Dihydroxyacetone phosphate

## Proteins
Glycerol-3-phosphate dehydrogenase [NAD(+)], cytoplasmic (GPD1, Q5EA88); Dihydroxyacetone phosphate acyltransferase (GNPAT, A4IF87); Lipin 1 (LPIN1, E1BPE8); Diacylglycerol O-acyltransferase 1 (DGAT1, Q8MK44); 1-acyl-sn-glycerol-3-phosphate acyltransferase alpha (AGPAT1, Q95JH2)

## Metabolites
Clupanodonoyl-CoA; Coenzyme A; DG(14:1(9Z)/15:0/0:0); Dihydroxyacetone phosphate; Glycerol 3-phosphate; Hydrogen Ion; LPA(14:1(9Z)/0:0); Myristoleoyl-CoA; NAD; NADH; PA(14:1(9Z)/15:0); Pentadecanoyl-CoA; Phosphate; TG(14:1(9Z)/15:0/22:5(7Z,10Z,13Z,16Z,19Z)); Water